KBase model GCF_000145275.1: Reactions with no subsystem (part 2 of 2)
Organism: Clostridium cellulovorans 743B
240 reactions and 235 genes.

117. 12-methyl-3-oxo-tetra-decanoyl-ACP:NADP+ oxidoreductase (rxn05376_c0), EC 1.1.1.0
   NADPH + H+ + 12-methyl-3-oxo-tetra-decanoyl-ACP ⇌ NADP + 12-methyl-3-hydroxy-tetra-decanoyl-ACP  (cytosol)
   Genes: CLOCEL_RS21510 and CLOCEL_RS20675 and CLOCEL_RS04985 and CLOCEL_RS03750 and CLOCEL_RS17415 and CLOCEL_RS07970 and CLOCEL_RS18050 and CLOCEL_RS19485

118. 12-methyl-3-hydroxy-tetra-decanoyl-ACP hydro-lyase (rxn05377_c0), EC 4.2.1.0
   12-methyl-3-hydroxy-tetra-decanoyl-ACP → H2O + 12-methyl-trans-tetra-dec-2-enoyl-ACP  (cytosol)

119. 12-methyl-trans-tetra-dec-2-enoyl-ACP:NAD+ oxidoreductase (A-specific) (rxn05437_c0), EC 1.3.1.0
   NADH + H+ + 12-methyl-trans-tetra-dec-2-enoyl-ACP → NAD + 12-methyl-tetra-decanoyl-ACP  (cytosol)

120. 12-methyl-tetra-decanoyl-ACP:malonyl-[acyl-carrier-protein] C-acyltransferase (decarboxylating) (rxn05379_c0), EC 2.3.1.0
   Malonyl-acyl-carrierprotein- + 12-methyl-tetra-decanoyl-ACP → CO2 + ACP + 14-methyl-3-oxo-hexa-decanoyl-ACP  (cytosol)
   Genes: CLOCEL_RS20695 and CLOCEL_RS20780 and CLOCEL_RS04460 and CLOCEL_RS20670

121. 14-methyl-3-oxo-hexa-decanoyl-ACP:NADP+ oxidoreductase (rxn05380_c0), EC 1.1.1.0
   NADPH + H+ + 14-methyl-3-oxo-hexa-decanoyl-ACP ⇌ NADP + 14-methyl-3-hydroxy-hexa-decanoyl-ACP  (cytosol)
   Genes: CLOCEL_RS21510 and CLOCEL_RS20675 and CLOCEL_RS04985 and CLOCEL_RS03750 and CLOCEL_RS17415 and CLOCEL_RS07970 and CLOCEL_RS18050 and CLOCEL_RS19485

122. 14-methyl-3-hydroxy-hexa-decanoyl-ACP hydro-lyase (rxn05381_c0), EC 4.2.1.0
   14-methyl-3-hydroxy-hexa-decanoyl-ACP → H2O + 14-methyl-trans-hexa-dec-2-enoyl-ACP  (cytosol)

123. 14-methyl-trans-hexa-dec-2-enoyl-ACP:NAD+ oxidoreductase (A-specific) (rxn05438_c0), EC 1.3.1.0
   NADH + H+ + 14-methyl-trans-hexa-dec-2-enoyl-ACP → NAD + 14-methyl-hexa-decanoyl-ACP  (cytosol)

124. DNA replication (rxn13783_c0)
   → DNA replication  (cytosol)
   Genes: CLOCEL_RS17735 and CLOCEL_RS14650 and CLOCEL_RS06840 and CLOCEL_RS09385 and CLOCEL_RS19010 and CLOCEL_RS02050 and CLOCEL_RS07110 and CLOCEL_RS09905 and CLOCEL_RS06835 and CLOCEL_RS21830 and CLOCEL_RS00305 and CLOCEL_RS09520 and CLOCEL_RS21435 and CLOCEL_RS17780 and CLOCEL_RS10265 and CLOCEL_RS00670 and CLOCEL_RS11890 and CLOCEL_RS01895 and CLOCEL_RS04145 and CLOCEL_RS08895 and CLOCEL_RS11885 and CLOCEL_RS00035 and CLOCEL_RS21950 and CLOCEL_RS00040 and CLOCEL_RS07365 and CLOCEL_RS01010 and CLOCEL_RS10260 and CLOCEL_RS08175 and CLOCEL_RS00015

125. rxn12008 (rxn12008_c0), EC 2.5.1.-
   Isopentenyldiphosphate + all-trans-Heptaprenyl diphosphate → PPi + H+ + Farnesylfarnesylgeraniol  (cytosol)
   Genes: CLOCEL_RS16860
   KEGG R05611

126. aminopeptidase (rxn12637_c0), EC 3.4.13.18
   H2O + gly-asp-L ⇌ Glycine + L-Aspartate  (cytosol)
   Genes: (CLOCEL_RS06385 and CLOCEL_RS18495) or CLOCEL_RS15920 or CLOCEL_RS09620

127. Gly-Phe aminopeptidase (rxn12846_c0), EC 3.4.11.2
   H2O + Gly-Phe ⇌ Glycine + L-Phenylalanine  (cytosol)
   Genes: (CLOCEL_RS06385 and CLOCEL_RS18495) or CLOCEL_RS15920 or CLOCEL_RS09620

128. aminopeptidase (rxn12641_c0), EC 3.4.13.18
   H2O + L-alanylglycine ⇌ Glycine + L-Alanine  (cytosol)
   Genes: (CLOCEL_RS06385 and CLOCEL_RS18495) or CLOCEL_RS15920 or CLOCEL_RS09620

129. Gly-Try aminopeptidase (rxn12847_c0), EC 3.4.11.2
   H2O + Gly-Tyr ⇌ Glycine + L-Tyrosine  (cytosol)
   Genes: (CLOCEL_RS06385 and CLOCEL_RS18495) or CLOCEL_RS15920 or CLOCEL_RS09620

130. aminopeptidase (rxn12646_c0), EC 3.4.13.18
   H2O + Gly-Gln ⇌ Glycine + L-Glutamine  (cytosol)
   Genes: (CLOCEL_RS06385 and CLOCEL_RS18495) or CLOCEL_RS15920 or CLOCEL_RS09620

131. Gly-Cys aminopeptidase (rxn12844_c0), EC 3.4.11.2
   H2O + Gly-Cys ⇌ Glycine + L-Cysteine  (cytosol)
   Genes: (CLOCEL_RS06385 and CLOCEL_RS18495) or CLOCEL_RS15920 or CLOCEL_RS09620

132. methionyl aminopeptidase (rxn12634_c0)
   H2O + gly-glu-L ⇌ L-Glutamate + Glycine  (cytosol)
   Genes: (CLOCEL_RS06385 and CLOCEL_RS18495) or CLOCEL_RS15920 or CLOCEL_RS09620

133. 10-Formyltetrahydrofolate:L-glutamate ligase (ADP-forming) (rxn01210_c0), EC 6.3.2.12, 6.3.2.17
   ATP + L-Glutamate + 10-Formyltetrahydrofolate → ADP + Phosphate + H+ + 10-Formyl-THF-L-glutamate  (cytosol)
   Genes: CLOCEL_RS09810
   KEGG R01654

134. methionyl aminopeptidase (rxn12640_c0)
   H2O + ala-L-glu-L ⇌ L-Glutamate + L-Alanine  (cytosol)
   Genes: (CLOCEL_RS06385 and CLOCEL_RS18495) or CLOCEL_RS15920 or CLOCEL_RS09620

135. 4-Hydroxy-L-glutamate:2-oxoglutarate aminotransferase (rxn02339_c0), EC 2.6.1.23
   2-Oxoglutarate + 4-Hydroxy-L-glutamate ⇌ L-Glutamate + 4-Hydroxy-2-oxoglutarate  (cytosol)
   Genes: CLOCEL_RS09760 and CLOCEL_RS19090 and CLOCEL_RS10340 and CLOCEL_RS10710
   KEGG R03266

136. methionyl aminopeptidase (rxn12644_c0)
   H2O + ala-L-Thr-L ⇌ L-Alanine + L-Threonine  (cytosol)
   Genes: (CLOCEL_RS06385 and CLOCEL_RS18495) or CLOCEL_RS15920 or CLOCEL_RS09620

137. aminopeptidase (rxn12639_c0), EC 3.4.13.18
   H2O + Ala-Gln ⇌ L-Alanine + L-Glutamine  (cytosol)
   Genes: (CLOCEL_RS06385 and CLOCEL_RS18495) or CLOCEL_RS15920 or CLOCEL_RS09620

138. aminopeptidase (rxn12633_c0), EC 3.4.13.18
   H2O + ala-L-asp-L ⇌ L-Alanine + L-Aspartate  (cytosol)
   Genes: (CLOCEL_RS06385 and CLOCEL_RS18495) or CLOCEL_RS15920 or CLOCEL_RS09620

139. aminopeptidase (rxn12642_c0), EC 3.4.13.18
   H2O + Ala-His ⇌ L-Alanine + L-Histidine  (cytosol)
   Genes: (CLOCEL_RS06385 and CLOCEL_RS18495) or CLOCEL_RS15920 or CLOCEL_RS09620

140. methionyl aminopeptidase (rxn12636_c0)
   H2O + H+ + met-L-ala-L ⇌ L-Alanine + L-Methionine  (cytosol)
   Genes: (CLOCEL_RS06385 and CLOCEL_RS18495) or CLOCEL_RS15920 or CLOCEL_RS09620

141. aminopeptidase (rxn12635_c0), EC 3.4.13.18
   H2O + Gly-Met ⇌ Glycine + L-Methionine  (cytosol)
   Genes: (CLOCEL_RS06385 and CLOCEL_RS18495) or CLOCEL_RS15920 or CLOCEL_RS09620

142. Gly-Leu aminopeptidase (rxn12845_c0), EC 3.4.11.2
   H2O + Gly-Leu ⇌ Glycine + L-Leucine  (cytosol)
   Genes: (CLOCEL_RS06385 and CLOCEL_RS18495) or CLOCEL_RS15920 or CLOCEL_RS09620

143. methionyl aminopeptidase (rxn12645_c0)
   H2O + gly-asn-L ⇌ Glycine + L-Asparagine  (cytosol)
   Genes: (CLOCEL_RS06385 and CLOCEL_RS18495) or CLOCEL_RS15920 or CLOCEL_RS09620

144. anteisopentadecanoyl-UDP-glucosyltransferase (monoglucosyl) (rxn10287_c0)
   UDP-glucose + 1,2-Dianteisopentadecanoyl-sn-glycerol ⇌ UDP + Monoglucosyl-1,2 dianteisopentadecanoylglycerol  (cytosol)
   Genes: CLOCEL_RS15460

145. anteisopentadecanoyl-UDP-glucosyltransferase (diglucosyl) (rxn10278_c0)
   UDP-glucose + Monoglucosyl-1,2 dianteisopentadecanoylglycerol ⇌ UDP + Diglucosyl-1,2 dianteisopentadecanoylglycerol  (cytosol)
   Genes: CLOCEL_RS15460

146. 4-methyl-pentanoyl-ACP:malonyl-[acyl-carrier-protein] C-acyltransferase (decarboxylating) (rxn05413_c0), EC 2.3.1.0
   Malonyl-acyl-carrierprotein- + 4-methyl-pentanoyl-ACP → CO2 + ACP + 6-methyl-3-oxo-heptanoyl-ACP  (cytosol)
   Genes: CLOCEL_RS20695 and CLOCEL_RS20780 and CLOCEL_RS04460 and CLOCEL_RS20670

147. 6-methyl-3-oxo-heptanoyl-ACP:NADP+ oxidoreductase (rxn05414_c0), EC 1.1.1.0
   NADPH + H+ + 6-methyl-3-oxo-heptanoyl-ACP ⇌ NADP + 6-methyl-3-hydroxy-heptanoyl-ACP  (cytosol)
   Genes: CLOCEL_RS21510 and CLOCEL_RS20675 and CLOCEL_RS04985 and CLOCEL_RS03750 and CLOCEL_RS17415 and CLOCEL_RS07970 and CLOCEL_RS18050 and CLOCEL_RS19485

148. anteisoheptadecanoyl-UDP-glucosyltransferase (monoglucosyl) (rxn10284_c0)
   UDP-glucose + 1,2-Dianteisoheptadecanoyl-sn-glycerol ⇌ UDP + Monoglucosyl-1,2 dianteisoheptadecanoylglycerol  (cytosol)
   Genes: CLOCEL_RS15460

149. anteisoheptadecanoyl-UDP-glucosyltransferase (diglucosyl) (rxn10275_c0)
   UDP-glucose + Monoglucosyl-1,2 dianteisoheptadecanoylglycerol ⇌ UDP + Diglucosyl-1,2 dianteisoheptadecanoylglycerol  (cytosol)
   Genes: CLOCEL_RS15460

150. anteisoheptadecanoyl-lipoteichoic acid synthesis (n=24), linked, unsubstituted (rxn10293_c0), EC 2.7.8.12
   24 CDPglycerol + Diglucosyl-1,2 dianteisoheptadecanoylglycerol → 24 CMP + 24 H+ + Anteisoheptadecanoyllipoteichoic acid (n=24), linked, unsubstituted  (cytosol)

151. anteisoheptadecanoyl-lipoteichoic acid synthesis (n=24), linked, N-acetylglucosamine substituted (rxn10311_c0), EC 2.7.8.-
   24 UDP-N-acetylglucosamine + Anteisoheptadecanoyllipoteichoic acid (n=24), linked, unsubstituted ⇌ 24 UDP + Anteisoheptadecanoyllipoteichoic acid (n=24), linked, N-acetyl-D-glucosamine  (cytosol)
   Genes: CLOCEL_RS15330

152. anteisoheptadecanoyl-lipoteichoic acid synthesis (n=24), unlinked, D-alanine substituted (rxn10320_c0)
   24 ATP + 24 D-Alanine + Anteisoheptadecanoyllipoteichoic acid (n=24), linked, unsubstituted → 24 PPi + 24 AMP + 48 H+ + Anteisoheptadecanoyllipoteichoic acid (n=24), linked, D-alanine substituted  (cytosol)

153. anteisoheptadecanoyl-lipoteichoic acid synthesis (n=24), linked, glucose substituted (rxn10302_c0), EC 2.4.1.52
   24 UDP-glucose + Anteisoheptadecanoyllipoteichoic acid (n=24), linked, unsubstituted → 24 UDP + Anteisoheptadecanoyllipoteichoic acid (n=24), linked, glucose substituted  (cytosol)

154. 2-Acetolactate carboxy-lyase (rxn02113_c0), EC 4.1.1.5
   H+ + ALCTT → CO2 + ACTN  (cytosol)
   Genes: CLOCEL_RS04560
   KEGG R02947

155. NAD kinase (dTTP) (rxn10060_c0), EC 2.7.1.23
   NAD + TTP ⇌ NADP + H+ + dTDP  (cytosol)
   Genes: CLOCEL_RS09715

156. palmitoyl-lipoteichoic acid synthesis (n=24), linked, N-acetylglucosamine substituted (rxn10307_c0), EC 2.7.8.-
   24 UDP-N-acetylglucosamine + Palmitoyllipoteichoic acid (n=24), linked, unsubstituted ⇌ 24 UDP + Palmitoyllipoteichoic acid (n=24), linked, N-acetyl-D-glucosamine  (cytosol)
   Genes: CLOCEL_RS15330

157. methionyl aminopeptidase (rxn12638_c0)
   H2O + gly-pro-L → Glycine + L-Proline  (cytosol)
   Genes: (CLOCEL_RS06385 and CLOCEL_RS18495) or CLOCEL_RS15920 or CLOCEL_RS09620

158. (S)-2-methylbutanoyl-CoA:oxygen 2,3-oxidoreductase (rxn02268_c0), EC 1.3.99.2
   O2 + 2 2-Methylbutyryl-CoA → 2 H2O + 2 Tiglyl-CoA  (cytosol)
   Genes: CLOCEL_RS14905 and CLOCEL_RS19750

159. FACOAL150(anteiso) (rxn05248_c0), EC 6.2.1.3
   ATP + CoA + fa4 → PPi + AMP + fa4coa  (cytosol)
   Genes: CLOCEL_RS12400 and CLOCEL_RS22015 and CLOCEL_RS03695 and CLOCEL_RS19740 and CLOCEL_RS15645 and CLOCEL_RS22020 and CLOCEL_RS13110 and CLOCEL_RS13120 and CLOCEL_RS04465 and CLOCEL_RS12425 and CLOCEL_RS19715

160. 6-methyl-heptanoyl-ACP:malonyl-[acyl-carrier-protein] C-acyltransferase (decarboxylating) (rxn05417_c0), EC 2.3.1.0
   Malonyl-acyl-carrierprotein- + 6-methyl-heptanoyl-ACP → CO2 + ACP + 8-methyl-3-oxo-nonanoyl-ACP  (cytosol)
   Genes: CLOCEL_RS04460 and CLOCEL_RS20780 and CLOCEL_RS20670 and CLOCEL_RS20695

161. 8-methyl-3-oxo-nonanoyl-ACP:NADP+ oxidoreductase (rxn05418_c0), EC 1.1.1.0
   NADPH + H+ + 8-methyl-3-oxo-nonanoyl-ACP ⇌ NADP + 8-methyl-3-hydroxy-nonanoyl-ACP  (cytosol)
   Genes: CLOCEL_RS21510 and CLOCEL_RS20675 and CLOCEL_RS04985 and CLOCEL_RS03750 and CLOCEL_RS17415 and CLOCEL_RS07970 and CLOCEL_RS18050 and CLOCEL_RS19485

162. pyruvate ferredoxin oxidoreductase (rxn05938_c0), EC 1.2.7.1
   CO2 + Acetyl-CoA + H+ + Reducedferredoxin ⇌ CoA + Pyruvate + Oxidizedferredoxin  (cytosol)
   Genes: CLOCEL_RS14245 and CLOCEL_RS08465

163. 2-Acetolactate pyruvate-lyase (carboxylating) (rxn02185_c0), EC 2.2.1.6
   TPP + ALCTT ⇌ Pyruvate + 2-Hydroxyethyl-ThPP  (cytosol)
   Genes: CLOCEL_RS20835 and CLOCEL_RS06580 and CLOCEL_RS06600 and CLOCEL_RS20840
   KEGG R03050

164. (S)-2-Aceto-2-hydroxybutanoate pyruvate-lyase (carboxylating) (rxn03194_c0), EC 2.2.1.6
   2-Oxobutyrate + 2-Hydroxyethyl-ThPP ⇌ TPP + 2-Aceto-2-hydroxybutanoate  (cytosol)
   Genes: CLOCEL_RS20835 and CLOCEL_RS06580 and CLOCEL_RS06600 and CLOCEL_RS20840
   KEGG R04673

165. anteisopentadecanoyl-lipoteichoic acid synthesis (n=24), linked, N-acetylglucosamine substituted (rxn10314_c0), EC 2.7.8.-
   24 UDP-N-acetylglucosamine + Anteisopentadecanoyllipoteichoic acid (n=24), linked, unsubstituted ⇌ 24 UDP + Anteisopentadecanoyllipoteichoic acid (n=24), linked, N-acetyl-D-glucosamine  (cytosol)
   Genes: CLOCEL_RS15330

166. NCAIR synthetase and NCAIR mutase (rxn05229_c0)
   ATP + H2CO3 + AIR → ADP + Phosphate + H+ + 5'-Phosphoribosyl-4-carboxy-5-aminoimidazole  (cytosol)
   Genes: CLOCEL_RS08095 and CLOCEL_RS17075 and CLOCEL_RS17070

167. 4-amino-5-hydroxymethyl-2-methylpyrimidine synthetase (rxn09997_c0)
   H2O + AIR ⇌ 0.5 O2 + Phosphate + H+ + Glycolaldehyde + Toxopyrimidine  (cytosol)
   Genes: CLOCEL_RS14110

168. Acetyl-CoA:carbon-dioxide ligase (ADP-forming) (rxn06673_c0), EC 6.4.1.2
   Acetyl-CoA + Carboxybiotin-carboxyl-carrier protein → Malonyl-CoA + Holo-[carboxylase]  (cytosol)
   Genes: CLOCEL_RS20645 and CLOCEL_RS20650
   KEGG R04386

169. guanylate kinase (GMP:dATP) (rxn09562_c0)
   H+ + dATP + GMP ⇌ GDP + dADP  (cytosol)
   Genes: CLOCEL_RS09370

170. RNA transcription (rxn13784_c0)
   → RNA transcription  (cytosol)
   Genes: CLOCEL_RS17165 and CLOCEL_RS18460 and CLOCEL_RS07370 and CLOCEL_RS01375 and CLOCEL_RS18645 and CLOCEL_RS21935 and CLOCEL_RS09555 and CLOCEL_RS08960 and CLOCEL_RS09510 and CLOCEL_RS18640 and CLOCEL_RS11845 and CLOCEL_RS17925

171. isotetradecanoyl-UDP-glucosyltransferase (monoglucosyl) (rxn10285_c0)
   UDP-glucose + 1,2-Diisotetradecanoyl-sn-glycerol ⇌ UDP + Monoglucosyl-1,2 diisotetradecanoylglycerol  (cytosol)
   Genes: CLOCEL_RS15460

172. isotetradecanoyl-UDP-glucosyltransferase (diglucosyl) (rxn10276_c0)
   UDP-glucose + Monoglucosyl-1,2 diisotetradecanoylglycerol ⇌ UDP + Diglucosyl-1,2 diisotetradecanoylglycerol  (cytosol)
   Genes: CLOCEL_RS15460

173. alpha-N-arabinofuranosidase (rxn09988_c0), EC 3.2.1.55
   2 H2O + Arabinan → 3 L-Arabinose  (cytosol)
   Genes: (CLOCEL_RS12655 and CLOCEL_RS12660 and CLOCEL_RS12800) or CLOCEL_RS10145

174. aminopeptidase (rxn12643_c0), EC 3.4.13.18
   H2O + Ala-Leu → L-Alanine + L-Leucine  (cytosol)
   Genes: (CLOCEL_RS06385 and CLOCEL_RS18495) or CLOCEL_RS15920 or CLOCEL_RS09620

175. FACOAL170(anteiso) (rxn05251_c0), EC 6.2.1.3
   ATP + CoA + fa12 → PPi + AMP + fa12coa  (cytosol)
   Genes: CLOCEL_RS12400 and CLOCEL_RS22015 and CLOCEL_RS03695 and CLOCEL_RS19740 and CLOCEL_RS15645 and CLOCEL_RS22020 and CLOCEL_RS13110 and CLOCEL_RS19715 and CLOCEL_RS13120 and CLOCEL_RS04465 and CLOCEL_RS12425

176. Protein biosynthesis (rxn13782_c0)
   → Protein biosynthesis  (cytosol)
   Genes: CLOCEL_RS10825 and CLOCEL_RS18565 and CLOCEL_RS18630 and CLOCEL_RS18455 and CLOCEL_RS10080 and CLOCEL_RS01485 and CLOCEL_RS18680 and CLOCEL_RS08905 and CLOCEL_RS02430 and CLOCEL_RS16925 and CLOCEL_RS10075 and CLOCEL_RS10380 and CLOCEL_RS18515 and CLOCEL_RS18585 and CLOCEL_RS16470 and CLOCEL_RS21835 and CLOCEL_RS18530 and CLOCEL_RS18535 and CLOCEL_RS18550 and CLOCEL_RS15385 and CLOCEL_RS18570 and CLOCEL_RS10100 and CLOCEL_RS18930 and CLOCEL_RS18610 and CLOCEL_RS18430 and CLOCEL_RS21940 and CLOCEL_RS21825 and CLOCEL_RS13915 and CLOCEL_RS18575 and CLOCEL_RS18580 and CLOCEL_RS09805 and CLOCEL_RS09395 and CLOCEL_RS00095 and CLOCEL_RS18470 and CLOCEL_RS18465 and CLOCEL_RS09000 and CLOCEL_RS18560 and CLOCEL_RS18540 and CLOCEL_RS03435 and CLOCEL_RS18605 and CLOCEL_RS17055 and CLOCEL_RS09495 and CLOCEL_RS18425 and CLOCEL_RS18510 and CLOCEL_RS10105 and CLOCEL_RS19410 and CLOCEL_RS18520 and CLOCEL_RS10115 and CLOCEL_RS18895 and CLOCEL_RS15610 and CLOCEL_RS18545 and CLOCEL_RS07295 and CLOCEL_RS09180 and CLOCEL_RS18595 and CLOCEL_RS09540 and CLOCEL_RS07120 and CLOCEL_RS18660 and CLOCEL_RS09435 and CLOCEL_RS18525 and CLOCEL_RS03335 and CLOCEL_RS18555 and CLOCEL_RS13760 and CLOCEL_RS13750 and CLOCEL_RS18475 and CLOCEL_RS18650 and CLOCEL_RS08015 and CLOCEL_RS18480 and CLOCEL_RS10110 and CLOCEL_RS09560 and CLOCEL_RS21800 and CLOCEL_RS18655 and CLOCEL_RS10820 and CLOCEL_RS10065 and CLOCEL_RS18600 and CLOCEL_RS01865 and CLOCEL_RS05525 and CLOCEL_RS18590 and CLOCEL_RS18625

177. stearoyl-UDP-glucosyltransferase (monoglucosyl) (rxn10282_c0)
   UDP-glucose + 1,2-Diacyl-sn-glycerol dioctadecanoyl ⇌ UDP + Monoglucosyl-1,2 distearoylglycerol  (cytosol)
   Genes: CLOCEL_RS15460

178. stearoyl-UDP-glucosyltransferase (diglucosyl) (rxn10273_c0)
   UDP-glucose + Monoglucosyl-1,2 distearoylglycerol ⇌ UDP + Diglucosyl-1,2 distearoylglycerol  (cytosol)
   Genes: CLOCEL_RS15460

179. stearoyl-lipoteichoic acid synthesis (n=24), linked, unsubstituted (rxn10291_c0), EC 2.7.8.12
   24 CDPglycerol + Diglucosyl-1,2 distearoylglycerol → 24 CMP + 24 H+ + Stearoyllipoteichoic acid (n=24), linked, unsubstituted  (cytosol)

180. stearoyl-lipoteichoic acid synthesis (n=24), linked, N-acetylglucosamine substituted (rxn10309_c0), EC 2.7.8.-
   24 UDP-N-acetylglucosamine + Stearoyllipoteichoic acid (n=24), linked, unsubstituted ⇌ 24 UDP + Stearoyllipoteichoic acid (n=24), linked, N-acetyl-D-glucosamine  (cytosol)
   Genes: CLOCEL_RS15330

181. stearoyl-lipoteichoic acid synthesis (n=24), linked, glucose substituted (rxn10300_c0), EC 2.4.1.52
   24 UDP-glucose + Stearoyllipoteichoic acid (n=24), linked, unsubstituted → 24 UDP + Stearoyllipoteichoic acid (n=24), linked, glucose substituted  (cytosol)

182. stearoyl-lipoteichoic acid synthesis (n=24), unlinked, D-alanine substituted (rxn10318_c0)
   24 ATP + 24 D-Alanine + Stearoyllipoteichoic acid (n=24), linked, unsubstituted → 24 PPi + 24 AMP + 48 H+ + Stearoyllipoteichoic acid (n=24), linked, D-alanine substituted  (cytosol)

183. 12-methyl-tridecanoyl-ACP:malonyl-[acyl-carrier-protein] C-acyltransferase (decarboxylating) (rxn05429_c0), EC 2.3.1.0
   Malonyl-acyl-carrierprotein- + 12-methyl-tridecanoyl-ACP → CO2 + ACP + 14-methyl-3-oxo-pentadecanoyl-ACP  (cytosol)
   Genes: CLOCEL_RS04460 and CLOCEL_RS20780 and CLOCEL_RS20670 and CLOCEL_RS20695

184. 14-methyl-3-oxo-pentadecanoyl-ACP:NADP+ oxidoreductase (rxn05430_c0), EC 1.1.1.0
   NADPH + H+ + 14-methyl-3-oxo-pentadecanoyl-ACP ⇌ NADP + 14-methyl-3-hydroxy-pentadecanoyl-ACP  (cytosol)
   Genes: CLOCEL_RS21510 and CLOCEL_RS20675 and CLOCEL_RS04985 and CLOCEL_RS03750 and CLOCEL_RS17415 and CLOCEL_RS07970 and CLOCEL_RS18050 and CLOCEL_RS19485

185. isoheptadecanoyl-UDP-glucosyltransferase (monoglucosyl) (rxn10283_c0)
   UDP-glucose + 1,2-Diisoheptadecanoyl-sn-glycerol ⇌ UDP + Monoglucosyl-1,2 diisoheptadecanoylglycerol  (cytosol)
   Genes: CLOCEL_RS15460

186. isoheptadecanoyl-UDP-glucosyltransferase (diglucosyl) (rxn10274_c0)
   UDP-glucose + Monoglucosyl-1,2 diisoheptadecanoylglycerol ⇌ UDP + Diglucosyl-1,2 diisoheptadecanoylglycerol  (cytosol)
   Genes: CLOCEL_RS15460

187. isoheptadecanoyl-lipoteichoic acid synthesis (n=24), linked, unsubstituted (rxn10292_c0), EC 2.7.8.12
   24 CDPglycerol + Diglucosyl-1,2 diisoheptadecanoylglycerol → 24 CMP + 24 H+ + Isoheptadecanoyllipoteichoic acid (n=24), linked, unsubstituted  (cytosol)

188. isoheptadecanoyl-lipoteichoic acid synthesis (n=24), linked, N-acetylglucosamine substituted (rxn10310_c0), EC 2.7.8.-
   24 UDP-N-acetylglucosamine + Isoheptadecanoyllipoteichoic acid (n=24), linked, unsubstituted ⇌ 24 UDP + Isoheptadecanoyllipoteichoic acid (n=24), linked, N-acetyl-D-glucosamine  (cytosol)
   Genes: CLOCEL_RS15330

189. isoheptadecanoyl-lipoteichoic acid synthesis (n=24), unlinked, D-alanine substituted (rxn10319_c0)
   24 ATP + 24 D-Alanine + Isoheptadecanoyllipoteichoic acid (n=24), linked, unsubstituted → 24 PPi + 24 AMP + 48 H+ + Isoheptadecanoyllipoteichoic acid (n=24), linked, D-alanine substituted  (cytosol)

190. isoheptadecanoyl-lipoteichoic acid synthesis (n=24), linked, glucose substituted (rxn10301_c0), EC 2.4.1.52
   24 UDP-glucose + Isoheptadecanoyllipoteichoic acid (n=24), linked, unsubstituted → 24 UDP + Isoheptadecanoyllipoteichoic acid (n=24), linked, glucose substituted  (cytosol)

191. 2-Acetolactate methylmutase (rxn02187_c0), EC 5.4.99.3
   ALCTT ⇌ 2-Oxo-3-hydroxyisovalerate  (cytosol)
   Genes: CLOCEL_RS06605
   KEGG R03052

192. 3-Oxooctodecanoyl-ACP:malonyl-[acyl-carrier-protein] C-acyltransferase (decarboxylating) (rxn05460_c0), EC 2.3.1.0
   hexadecanoyl-acp + Malonyl-acyl-carrierprotein- → CO2 + ACP + 3-Oxooctodecanoyl-ACP  (cytosol)
   Genes: CLOCEL_RS04460 and CLOCEL_RS20780 and CLOCEL_RS20670 and CLOCEL_RS20695

193. 3-Hydroxyoctodecanoyl-ACP:NADP+ oxidoreductase (rxn05461_c0), EC 1.1.1.0
   NADPH + H+ + 3-Oxooctodecanoyl-ACP ⇌ NADP + 3-Hydroxyoctodecanoyl-ACP  (cytosol)
   Genes: CLOCEL_RS21510 and CLOCEL_RS20675 and CLOCEL_RS04985 and CLOCEL_RS03750 and CLOCEL_RS17415 and CLOCEL_RS07970 and CLOCEL_RS18050 and CLOCEL_RS19485

194. isopentadecanoyl-lipoteichoic acid synthesis (n=24), linked, N-acetylglucosamine substituted (rxn10313_c0), EC 2.7.8.-
   24 UDP-N-acetylglucosamine + Isopentadecanoyllipoteichoic acid (n=24), linked, unsubstituted ⇌ 24 UDP + Isopentadecanoyllipoteichoic acid (n=24), linked, N-acetyl-D-glucosamine  (cytosol)
   Genes: CLOCEL_RS15330

195. rxn04132 (rxn04132_c0)
   H2O + 5-Hydroxyisourate → CO2 + H+ + (R)-Allantoin  (cytosol)
   KEGG R06063

196. D-mannose-6-phosphate aldose-ketose-isomerase (rxn00559_c0), EC 5.3.1.8
   D-mannose-6-phosphate ⇌ D-fructose-6-phosphate  (cytosol)
   Genes: CLOCEL_RS15995
   KEGG R00772

197. ATP:D-fructose 6-phosphotransferase (rxn00547_c0), EC 2.7.1.1, 2.7.1.4
   ATP + D-Fructose ⇌ ADP + H+ + D-fructose-6-phosphate  (cytosol)
   Genes: CLOCEL_RS21410
   KEGG R00760

198. D-glucose-6-phosphate aldose-ketose-isomerase (rxn00558_c0), EC 5.3.1.9
   D-glucose-6-phosphate ⇌ D-fructose-6-phosphate  (cytosol)
   Genes: CLOCEL_RS06800
   KEGG R00771

199. FACOAL140(ISO) (rxn05247_c0), EC 6.2.1.3
   ATP + CoA + fa1 → PPi + AMP + fa1coa  (cytosol)
   Genes: CLOCEL_RS12400 and CLOCEL_RS22015 and CLOCEL_RS03695 and CLOCEL_RS19740 and CLOCEL_RS15645 and CLOCEL_RS22020 and CLOCEL_RS13110 and CLOCEL_RS13120 and CLOCEL_RS04465 and CLOCEL_RS12425 and CLOCEL_RS19715

200. beta-glucosidase (methyl-alpha-D-glucoside) (rxn09978_c0), EC 3.2.1.21
   H2O + alpha-Methyl-D-glucoside ⇌ D-Glucose + Methanol  (cytosol)
   Genes: CLOCEL_RS06685 and CLOCEL_RS05230 and CLOCEL_RS05905 and CLOCEL_RS14450 and CLOCEL_RS00200 and CLOCEL_RS15070 and CLOCEL_RS00220 and CLOCEL_RS20320

201. D-glucose aldose-ketose-isomerase (rxn00223_c0), EC 5.3.1.5
   D-Glucose ⇌ D-Fructose  (cytosol)
   Genes: CLOCEL_RS03045
   KEGG R00307

202. beta-glucosidase (rxn09979_c0), EC 3.2.1.21
   H2O + beta-Methylglucoside ⇌ D-Glucose + Methanol  (cytosol)
   Genes: CLOCEL_RS05905 and CLOCEL_RS06685 and CLOCEL_RS14450 and CLOCEL_RS05230 and CLOCEL_RS00200 and CLOCEL_RS15070 and CLOCEL_RS20320 and CLOCEL_RS00220

203. Glycerone phosphate phosphohydrolase (alkaline optimum) (rxn00743_c0), EC 3.1.3.1, 3.1.3.2
   H2O + Glycerone-phosphate → Phosphate + Glycerone  (cytosol)
   Genes: CLOCEL_RS09585 and CLOCEL_RS11820 and CLOCEL_RS11810 and CLOCEL_RS15615 and CLOCEL_RS12535 and CLOCEL_RS21980 and CLOCEL_RS12315 and CLOCEL_RS11800 and CLOCEL_RS14290 and CLOCEL_RS14295 and CLOCEL_RS11825 and CLOCEL_RS11805 and CLOCEL_RS11815 and CLOCEL_RS17835 and CLOCEL_RS04715
   KEGG R01010

204. glycerol-3-phosphate: acyl-coa acyltransferase (16:0) (rxn10202_c0), EC 2.3.1.15
   H+ + Glycerol-3-phosphate + Palmitoyl-CoA → CoA + 1-hexadecanoyl-sn-glycerol 3-phosphate  (cytosol)
   Genes: CLOCEL_RS09500

205. palmitoyl-1-acylglycerol-3-phosphate O-acyltransferase (rxn10211_c0), EC 2.3.1.51
   Palmitoyl-CoA + 1-hexadecanoyl-sn-glycerol 3-phosphate → CoA + 1,2-dihexadecanoyl-sn-glycerol 3-phosphate  (cytosol)
   Genes: CLOCEL_RS14040 and CLOCEL_RS06635

206. FACOAL170(ISO) (rxn05252_c0), EC 6.2.1.3
   ATP + CoA + fa11 → PPi + AMP + fa11coa  (cytosol)
   Genes: CLOCEL_RS12400 and CLOCEL_RS22015 and CLOCEL_RS03695 and CLOCEL_RS19740 and CLOCEL_RS15645 and CLOCEL_RS22020 and CLOCEL_RS13110 and CLOCEL_RS13120 and CLOCEL_RS04465 and CLOCEL_RS12425 and CLOCEL_RS19715

207. isohexadecanoyl-UDP-glucosyltransferase (monoglucosyl) (rxn10288_c0)
   UDP-glucose + 1,2-Diisohexadecanoyl-sn-glycerol ⇌ UDP + Monoglucosyl-1,2 diisohexadecanoylglycerol  (cytosol)
   Genes: CLOCEL_RS15460

208. isohexadecanoyl-UDP-glucosyltransferase (diglucosyl) (rxn10279_c0)
   UDP-glucose + Monoglucosyl-1,2 diisohexadecanoylglycerol ⇌ UDP + Diglucosyl-1,2 diisohexadecanoylglycerol  (cytosol)
   Genes: CLOCEL_RS15460

209. palmitoyl-UDP-glucosyltransferase (monoglucosyl) (rxn10280_c0)
   UDP-glucose + 1,2-Diacyl-sn-glycerol dihexadecanoyl ⇌ UDP + Monoglucosyl-1,2 dipalmitoylglycerol  (cytosol)
   Genes: CLOCEL_RS15460

210. palmitoyl-UDP-glucosyltransferase (diglucosyl) (rxn10271_c0)
   UDP-glucose + Monoglucosyl-1,2 dipalmitoylglycerol ⇌ UDP + Diglucosyl-1,2 dipalmitoylglycerol  (cytosol)
   Genes: CLOCEL_RS15460

211. FACOAL150(ISO) (rxn05249_c0), EC 6.2.1.3
   ATP + CoA + fa3 → PPi + AMP + fa3coa  (cytosol)
   Genes: CLOCEL_RS12400 and CLOCEL_RS22015 and CLOCEL_RS03695 and CLOCEL_RS19740 and CLOCEL_RS15645 and CLOCEL_RS22020 and CLOCEL_RS13110 and CLOCEL_RS13120 and CLOCEL_RS04465 and CLOCEL_RS12425 and CLOCEL_RS19715

212. isohexadecanoyl-lipoteichoic acid synthesis (n=24), linked, N-acetylglucosamine substituted (rxn10315_c0), EC 2.7.8.-
   24 UDP-N-acetylglucosamine + Isohexadecanoyllipoteichoic acid (n=24), linked, unsubstituted ⇌ 24 UDP + Isohexadecanoyllipoteichoic acid (n=24), linked, N-acetyl-D-glucosamine  (cytosol)
   Genes: CLOCEL_RS15330

213. 6-phospho-beta-D-glucosyl-(1->4)-D-glucose 6-phosphoglucohydrolase (rxn00608_c0), EC 3.2.1.86
   H2O + cellobiose 6-phoshate → D-Glucose + D-glucose-6-phosphate  (cytosol)
   Genes: CLOCEL_RS05125 and CLOCEL_RS14450 and CLOCEL_RS05120 and CLOCEL_RS05365 and CLOCEL_RS05115
   KEGG R00839

214. 1,4-alpha-glucan-branching enzyme (rxn05740_c0)
   Phosphate + Glycogen ⇌ Glucose-1-phosphate + glycogen(n-1)  (cytosol)
   Genes: CLOCEL_RS02710 and CLOCEL_RS06405

215. rxn04133 (rxn04133_c0)
   H2O + 5-Hydroxyisourate → CO2 + H+ + Allantoin  (cytosol)
   KEGG R06064

216. isopentadecanoyl-UDP-glucosyltransferase (monoglucosyl) (rxn10286_c0)
   UDP-glucose + 1,2-Diisopentadecanoyl-sn-glycerol ⇌ UDP + Monoglucosyl-1,2 diisopentadecanoylglycerol  (cytosol)
   Genes: CLOCEL_RS15460

217. isopentadecanoyl-UDP-glucosyltransferase (diglucosyl) (rxn10277_c0)
   UDP-glucose + Monoglucosyl-1,2 diisopentadecanoylglycerol ⇌ UDP + Diglucosyl-1,2 diisopentadecanoylglycerol  (cytosol)
   Genes: CLOCEL_RS15460

218. Acetamide amidohydrolase (rxn00231_c0), EC 3.5.1.4
   H2O + Acetamide → NH3 + Acetate  (cytosol)
   Genes: CLOCEL_RS15570
   KEGG R00321

219. 8-methyl-nonanoyl-ACP:malonyl-[acyl-carrier-protein] C-acyltransferase (decarboxylating) (rxn05421_c0), EC 2.3.1.0
   Malonyl-acyl-carrierprotein- + 8-methyl-nonanoyl-ACP → CO2 + ACP + 10-methyl-3-oxo-undecanoyl-ACP  (cytosol)
   Genes: CLOCEL_RS04460 and CLOCEL_RS20780 and CLOCEL_RS20670 and CLOCEL_RS20695

220. 10-methyl-3-oxo-undecanoyl-ACP:NADP+ oxidoreductase (rxn05422_c0), EC 1.1.1.0
   NADPH + H+ + 10-methyl-3-oxo-undecanoyl-ACP ⇌ NADP + 10-methyl-3-hydroxy-undecanoyl-ACP  (cytosol)
   Genes: CLOCEL_RS21510 and CLOCEL_RS20675 and CLOCEL_RS04985 and CLOCEL_RS03750 and CLOCEL_RS17415 and CLOCEL_RS07970 and CLOCEL_RS18050 and CLOCEL_RS19485

221. myristoyl-UDP-glucosyltransferase (monoglucosyl) (rxn10281_c0)
   UDP-glucose + 1,2-Diacyl-sn-glycerol ditetradecanoyl ⇌ UDP + Monoglucosyl-1,2 dimyristoylglycerol  (cytosol)
   Genes: CLOCEL_RS15460

222. myristoyl-UDP-glucosyltransferase (diglucosyl) (rxn10272_c0)
   UDP-glucose + Monoglucosyl-1,2 dimyristoylglycerol ⇌ UDP + Diglucosyl-1,2 dimyristoylglycerol  (cytosol)
   Genes: CLOCEL_RS15460

223. hydrogen peroxide reductase (thioredoxin) (rxn09296_c0), EC 1.11.1.-
   H2O2 + trdrd → 2 H2O + trdox  (cytosol)
   Genes: CLOCEL_RS18350

224. myristoyl-lipoteichoic acid synthesis (n=24), linked, N-acetylglucosamine substituted (rxn10308_c0), EC 2.7.8.-
   24 UDP-N-acetylglucosamine + Myristoyllipoteichoic acid (n=24), linked, unsubstituted ⇌ 24 UDP + Myristoyllipoteichoic acid (n=24), linked, N-acetyl-D-glucosamine  (cytosol)
   Genes: CLOCEL_RS15330

225. protein-dithiol:NADP+ oxidoreductase (rxn06526_c0), EC 1.8.1.8
   NADP + Protein dithiol ⇌ NADPH + H+ + Protein disulfide  (cytosol)
   Genes: CLOCEL_RS15360 and CLOCEL_RS17490 and CLOCEL_RS13080 and CLOCEL_RS07545
   KEGG R03914

226. Cystathionine L-homocysteine-lyase (deaminating) (rxn00950_c0), EC 4.4.1.8
   H2O + Cystathionine → NH3 + Pyruvate + Homocysteine  (cytosol)
   Genes: CLOCEL_RS17350
   KEGG R01285

227. 2-Methylpropanoyl-CoA:oxygen 2,3-oxidoreductase (rxn01923_c0), EC 1.3.99.2
   O2 + 2 Isobutyryl-CoA → 2 H2O + 2 Methacrylyl-CoA  (cytosol)
   Genes: CLOCEL_RS14905 and CLOCEL_RS19750

228. isotetradecanoyl-lipoteichoic acid synthesis (n=24), linked, N-acetylglucosamine substituted (rxn10312_c0), EC 2.7.8.-
   24 UDP-N-acetylglucosamine + Isotetradecanoyllipoteichoic acid (n=24), linked, unsubstituted ⇌ 24 UDP + Isotetradecanoyllipoteichoic acid (n=24), linked, N-acetyl-D-glucosamine  (cytosol)
   Genes: CLOCEL_RS15330

229. 10-methyl-undecanoyl-ACP:malonyl-[acyl-carrier-protein] C-acyltransferase (decarboxylating) (rxn05425_c0), EC 2.3.1.0
   Malonyl-acyl-carrierprotein- + 10-methyl-undecanoyl-ACP → CO2 + ACP + 12-methyl-3-oxo-tridecanoyl-ACP  (cytosol)
   Genes: CLOCEL_RS20695 and CLOCEL_RS20780 and CLOCEL_RS04460 and CLOCEL_RS20670

230. 12-methyl-3-oxo-tridecanoyl-ACP:NADP+ oxidoreductase (rxn05426_c0), EC 1.1.1.0
   NADPH + H+ + 12-methyl-3-oxo-tridecanoyl-ACP ⇌ NADP + 12-methyl-3-hydroxy-tridecanoyl-ACP  (cytosol)
   Genes: CLOCEL_RS21510 and CLOCEL_RS20675 and CLOCEL_RS04985 and CLOCEL_RS03750 and CLOCEL_RS17415 and CLOCEL_RS07970 and CLOCEL_RS18050 and CLOCEL_RS19485

231. TECA4S (rxn10197_c0)
   H2O + 30 UDP-glucose + 30 UDP-N-acetyl-D-galactosamine → 30 UDP + 30 H+ + 30 UMP + tcam  (cytosol)

232. 2-octaprenylphenol hydroxylase (rxn12225_c0)
   O2 + 2 2-Octaprenylphenol → 2 2-Octaprenyl-6-hydroxyphenol  (cytosol)

233. 2-octaprenyl-6-methoxyphenol hydroxylase (rxn12224_c0)
   O2 + 2-Octaprenyl-6-methoxyphenol → H2O + 2-Octaprenyl-6-methoxy-1,4-benzoquinone  (cytosol)

234. menaquinone biosynthesis protein-related (rxn04675_c0), EC 2.5.1.64, 4.1.1.71, 4.1.3.-
   2-Oxoglutarate + H+ + Isochorismate → CO2 + Pyruvate + SHCHC  (cytosol)

235. S-Adenosyl-L-methionine hydrolase (rxn00125_c0), EC 3.3.1.2
   H+ + 5-Methylthioadenosine + L-Homoserine → H2O + S-Adenosyl-L-methionine  (cytosol)
   KEGG R00175

236. CDP-glycerol:poly(glycerophosphate) glycerophosphotransferase (rxn10192_c0), EC 2.7.8.12
   45 CDPglycerol + N-Acetyl-beta-D-mannosaminyl-1,4-N-acetyl-D- glucosaminyldiphosphoundecaprenol → 45 CMP + 45 H+ + Prenol-45n teichoic acid  (cytosol)

237. D-alanine-poly(phosphoribitol) ligase (rxn10191_c0), EC 6.1.1.13
   45 ATP + 45 D-Alanine + Prenol-45n teichoic acid → 45 PPi + 45 AMP + 90 H+ + Prenol-45n teichoic acid-alanine substituted  (cytosol)
   Genes: CLOCEL_RS19735

238. Poly(glycerol-phosphate) alpha-glucosyltransferase (rxn10193_c0), EC 2.4.1.52
   45 UDP-glucose + Prenol-45n teichoic acid → 45 UDP + Prenol-45n teichoic acid-glucose substituted  (cytosol)

239. Adenosine 3',5'-bisphosphate 3'-phosphohydrolase (rxn00137_c0), EC 3.1.3.7
   H2O + Adenosine 3-5-bisphosphate → Phosphate + AMP  (cytosol)
   KEGG R00188

240. citrate hydroxymutase (rxn00973_c0), EC 4.2.1.3
   Citrate → Isocitrate  (cytosol)
   KEGG R01324